One subsystem of Lactobacillus plantarum strain LZ227 (Tjmoutinho/Lactobacillus), a genome-scale metabolic model of Lactiplantibacillus plantarum: 9 reactions and 12 genes.
The model file names no subsystems; reactions are grouped by the subsystem or pathway that their identifiers have in BiGG, VMH, KEGG or MetaCyc, so a group may be only a fragment of its pathway.

1. ATP:(R)-mevalonate 5-phosphotransferase, EC 2.7.1.36
   ATP + Mevalonic acid <=> ADP + H+ + 5-phosphomevalonate  (cytosol)
   Genes: 1590_._266_._peg_._1024 or (1590_._266_._peg_._2277 or 1590_._266_._peg_._2787)

2. ATP:(R)-5-phosphomevalonate phosphotransferase, EC 2.7.4.2
   ATP + H+ + 5-phosphomevalonate <=> ADP + 5-diphosphomevalonate  (cytosol)
   Genes: 1590_._266_._peg_._1026

3. ATP:(R)-5-diphosphomevalonate carboxy-lyase (adding ATP; isopentenyl-diphosphate-forming), EC 4.1.1.33
   ATP + 5-diphosphomevalonate => ADP + Phosphate + CO2 + Isopentenyldiphosphate  (cytosol)
   Genes: 1590_._266_._peg_._1025

4. trans,trans-Farnesyl-diphosphate:isopentenyl-diphosphate farnesyltranstransferase, EC 2.5.1.29
   Isopentenyldiphosphate + Farnesyldiphosphate => PPi + H+ + Geranylgeranyl diphosphate  (cytosol)
   Genes: (1590_._266_._peg_._1488 or 1590_._266_._peg_._1555) or 1590_._266_._peg_._1554

5. Isopentenyl-diphosphate delta3-delta2-isomerase, EC 5.3.3.2
   Isopentenyldiphosphate <=> DMAPP  (cytosol)
   Genes: 1590_._266_._peg_._1027

6. Dimethylallyl-diphosphate:isopentenyl-diphosphate, EC 2.5.1.1
   Isopentenyldiphosphate + DMAPP => PPi + H+ + Geranyldiphosphate  (cytosol)
   Genes: 1590_._266_._peg_._1149

7. Geranyl-diphosphate:isopentenyl-diphosphate geranyltrans-transferase, EC 2.5.1.10
   Isopentenyldiphosphate + Geranyldiphosphate => PPi + H+ + Farnesyldiphosphate  (cytosol)
   Genes: 1590_._266_._peg_._1149 or 1590_._266_._peg_._1149

8. Undecaprenyl diphosphate synthase, EC 2.5.1.31
   8 Isopentenyldiphosphate + Farnesyldiphosphate <=> 8 PPi + 8 H+ + Bactoprenyl diphosphate  (cytosol)
   Genes: 1590_._266_._peg_._738

9. (R)-Mevalonate:NAD+ oxidoreductase (CoA-acetylating), EC 1.1.1.88
   2 NAD + CoA + Mevalonic acid <=> 2 NADH + 2 H+ + HMG-CoA  (cytosol)
   Genes: 1590_._266_._peg_._2061

Genes: 1590_._266_._peg_._1488, 1590_._266_._peg_._1555, 1590_._266_._peg_._1554, 1590_._266_._peg_._1027, 1590_._266_._peg_._1025, 1590_._266_._peg_._1024, 1590_._266_._peg_._2277, 1590_._266_._peg_._2787, 1590_._266_._peg_._2061, 1590_._266_._peg_._1149, 1590_._266_._peg_._1026, 1590_._266_._peg_._738

Subsystem: Terpenoid backbone biosynthesis